One subsystem of AGORA2 Acinetobacter baumannii IS 58, a genome-scale metabolic model of Acinetobacter baumannii IS 58, version 2.01: 24 reactions and 22 genes.

- chorismate + L-glutamine => 4-amino-4-deoxychorismate + L-glutamate in the cytosol. 4-amino-4-deoxychorismate synthase (EC 2.6.1.85), encoded by 903914.3.1508_22.peg or 903914.3.191_21.peg.
- 4-amino-4-deoxychorismate => 4-Aminobenzoate + H+ + Pyruvate in the cytosol. 4-aminobenzoate synthase (EC 4.1.3.38), encoded by 903914.3.3039.peg.
- 2-Amino-4-hydroxy-6-hydroxymethyl-7,8-dihydropteridine + 4-Aminobenzoate => Dihydropteroate + H2O in the cytosol. dihydropteroate synthase (EC 2.5.1.15), encoded by ACINIS58_RS10150.
- ATP + Dihydropteroate + L-glutamate => ADP + 7,8-Dihydrofolate + H+ + phosphate in the cytosol. dihydrofolate synthase (EC 6.3.2.12), encoded by 903914.3.3701_11_19.peg.
- 7,8-Dihydrofolate + NADP+ <=> Folate + NADPH in the cytosol. dihydrofolate reductase (EC 1.5.1.3), encoded by ACINIS58_RS06995 or ACINIS58_RS20710.
- 7,8-Dihydrofolate + H+ + NADPH <=> NADP+ + 5,6,7,8-Tetrahydrofolate in the cytosol. Dihydrofolate Reductase (EC 1.5.1.3), encoded by 903914.3.3230_12.peg or 903914.3.428_12.peg.
- ATP + L-glutamate + 5,6,7,8-Tetrahydrofolate => ADP + H+ + phosphate + Tetrahydrofolyl-[Glu](2) in the cytosol. TetrahydrofolateL-glutamate gamma-ligase (ADP-forming) (EC 6.3.2.17), encoded by 903914.3.3701_11_19.peg.
- 2-Amino-4-hydroxy-6-hydroxymethyl-7,8-dihydropteridine diphosphate + 4-Aminobenzoate => Dihydropteroate + Diphosphate in the cytosol. dihydropteroate synthase (EC 2.5.1.15), encoded by 903914.3.1061.peg.
- 10-Formyltetrahydrofolate + ATP + 4 L-glutamate => 10-formyltetrahydrofolate-[Glu](5) + ADP + 3 H2O + H+ + phosphate in the cytosol. Folylpolyglutamate Synthetase (10Fthf) (EC 6.3.2.17), encoded by ACINIS58_RS22965 and ACINIS58_RS22965.
- 7,8-dihydroneopterin 3-triphosphate(4-) + 3 H2O => Dihydroneopterin + 2 H+ + 3 phosphate in the cytosol. alkaline phosphatase (Dihydroneopterin) (EC 3.1.3.1), encoded by ACINIS58_RS07030.
- Dihydroneopterin => 2-Amino-4-hydroxy-6-hydroxymethyl-7,8-dihydropteridine + glycolaldehyde in the cytosol. dihydroneopterin aldolase (EC 4.1.2.25), encoded by 903914.3.1259_7.peg.
- 2-Amino-4-hydroxy-6-hydroxymethyl-7,8-dihydropteridine + ATP => 2-Amino-4-hydroxy-6-hydroxymethyl-7,8-dihydropteridine diphosphate + AMP + H+ in the cytosol. 2-amino-4-hydroxy-6-hydroxymethyldihydropteridine diphosphokinase (EC 2.7.6.3), encoded by 903914.3.1258.peg or 903914.3.3607.peg.
- meso-2,6-Diaminoheptanedioate + H2O + NADP+ <=> H+ + L-2-Amino-6-oxopimelate + NADPH + Ammonium in the cytosol. Meso-diaminopimelate D-dehydrogenase (EC 1.4.1.16), encoded by 903914.3.3110.peg.
- 7,8-dihydroneopterin 3-triphosphate(4-) + H2O => Dihydroneopterin monophosphate + H+ + Diphosphate in the cytosol. Dihydroneopterin triphosphate pyrophosphatase (EC 3.6.1.-), no gene assigned.
- Dihydroneopterin monophosphate + H2O => Dihydroneopterin + phosphate in the cytosol. Dihydroneopterin monophosphate dephosphorylase (EC 3.6.1.-), no gene assigned.
- 5-formyltetrahydrofolate(2-) + ATP => ADP + 5,10-Methenyltetrahydrofolate + phosphate in the cytosol. 5-Formethyltetrahydrofolate Cyclo-Ligase (EC 6.3.3.2), encoded by ACINIS58_RS17720.
- H2O + 5,10-Methenyltetrahydrofolate <=> 10-Formyltetrahydrofolate + H+ in the cytosol. Methenyltetrahydrofolate Cyclohydrolase (EC 3.5.4.9), encoded by ACINIS58_RS10185 and ACINIS58_RS10185.
- 10-Formyltetrahydrofolate + H2O => Formate + H+ + 5,6,7,8-Tetrahydrofolate in the cytosol. formyltetrahydrofolate deformylase (EC 3.5.1.10), encoded by ACINIS58_RS06965.
- 5,10-Methylenetetrahydrofolate + NADP+ <=> 5,10-Methenyltetrahydrofolate + NADPH in the cytosol. Methylenetetrahydrofolate Dehydrogenase (NADP) (EC 1.5.1.5), encoded by ACINIS58_RS10185 and ACINIS58_RS10185.
- 5-Methyltetrahydrofolate + NADP+ <=> 2 H+ + 5,10-Methylenetetrahydrofolate + NADPH in the cytosol. methylenetetrahydrofolate reductase NADPH2 (EC 1.5.1.20), encoded by ACINIS58_RS23460 or ACINIS58_RS05905.
- GTP + H2O => Formamidopyrimidine nucleoside triphosphate in the cytosol. GTP 7, 8-8, 9-Dihydrolase (EC 3.5.4.16), encoded by ACINIS58_RS05765.
- Formamidopyrimidine nucleoside triphosphate + H2O => 2,5-Diaminopyrimidine nucleoside triphosphate + Formate + H+ in the cytosol. Formamidopyrimidine Nucleoside Triphosphate 7, 8-8, 9-Dihydrolase (EC 3.5.4.16), encoded by ACINIS58_RS05765.
- 2,5-Diaminopyrimidine nucleoside triphosphate => 2,5-Diamino-6-(5-triphosphoryl-3,4-trihydroxy-2-oxopentyl)- amino-4-oxopyrimidine in the cytosol. GTP 7, 8-8, 9-Dihydrolase (EC 3.5.4.16), encoded by ACINIS58_RS05765.
- 7,8-dihydroneopterin 3-triphosphate(4-) + H2O => 2,5-Diamino-6-(5-triphosphoryl-3,4-trihydroxy-2-oxopentyl)- amino-4-oxopyrimidine in the cytosol. 2-Amino-4-Hydroxy-6- (Erythro-1, 2, 3-Trihydroxypropyl) Dihydropteridine Triphosphate 7, 8-8, 9-Dihydrolase (EC 3.5.4.16), encoded by ACINIS58_RS05765.

Genes: 903914.3.3039.peg, 903914.3.1508_22.peg, 903914.3.191_21.peg, ACINIS58_RS07030, 903914.3.3110.peg, ACINIS58_RS06995, ACINIS58_RS20710, 903914.3.3230_12.peg, 903914.3.428_12.peg, 903914.3.3701_11_19.peg, 903914.3.1259_7.peg, ACINIS58_RS10150, 903914.3.1061.peg, ACINIS58_RS22965, ACINIS58_RS17720, ACINIS58_RS06965, 903914.3.1258.peg, 903914.3.3607.peg, ACINIS58_RS23460, ACINIS58_RS05905, ACINIS58_RS10185, ACINIS58_RS05765

Subsystem: Folate metabolism